One subsystem of Gut microbiome atlas model msp_0101, a genome-scale metabolic model of Bacteroides sp. CAG:875 & sp. 2789STDY5834845 (metagenomic species pangenome msp_0101): 14 reactions.
The model file names no subsystems; reactions are grouped by the subsystem or pathway that their identifiers have in BiGG, VMH, KEGG or MetaCyc, so a group may be only a fragment of its pathway.

1. 1-(5-Phospho-D-ribosyl)-ATP:pyrophosphate phosphoribosyl-transferase, EC 2.4.2.17
   ATP + PRPP -> PPi + Phosphoribosyl-ATP  (cytosol)

2. Phosphoribosyl-ATP pyrophosphohydrolase, EC 3.6.1.31
   H2O + Phosphoribosyl-ATP -> PPi + Phosphoribosyl-AMP  (cytosol)

3. 1-(5-phospho-D-ribosyl)-AMP 1,6-hydrolase, EC 3.5.4.19
   H2O + Phosphoribosyl-AMP <-> phosphoribosylformiminoaicar-phosphate  (cytosol)

4. N-(5'-Phospho-D-ribosylformimino)-5-amino-1-, EC 5.3.1.16
   phosphoribosylformiminoaicar-phosphate <-> phosphoribulosylformimino-AICAR-phosphate  (cytosol)

5. Imidazole-glycerol-3-phosphate synthase, EC 2.4.2.-, 4.1.3.-, 4.3.2.10
   L-Glutamine + phosphoribulosylformimino-AICAR-phosphate -> L-Glutamate + H+ + D-erythro-imidazol-glycerol-phosphate + AICAR  (cytosol)

6. 5-Formiminotetrahydrofolate:L-glutamate N-formiminotransferase, EC 2.1.2.5
   L-Glutamate + 5-Formiminotetrahydrofolate <-> Tetrahydrofolate + N-Formimino-L-glutamate  (cytosol)

7. 5-Amino-2-oxopentanoate:2-oxoglutarate aminotransferase, EC 2.6.1.9
   2-Oxoglutarate + L-histidinol-phosphate <-> L-Glutamate + imidazole acetol-phosphate  (cytosol)

8. D-erythro-1-(Imidazol-4-yl)glycerol 3-phosphate hydro-lyase, EC 4.2.1.19
   D-erythro-imidazol-glycerol-phosphate -> H2O + imidazole acetol-phosphate  (cytosol)

9. Nalpha-(beta-alanyl)-L-histidine hydrolase, EC 3.4.13.3, 3.4.13.20
   H2O + Carnosine <-> beta-Alanine + L-Histidine  (cytosol)

10. L-Histidine ammonia-lyase, EC 4.3.1.3
   L-Histidine <-> NH3 + Urocanate  (cytosol)

11. 4-imidazolone-5-propanoate amidohydrolase, EC 3.5.2.7
   H2O + 4-Imidazolone-5-propanoate -> N-Formimino-L-glutamate  (cytosol)

12. 4,5-Dihydro-4-oxo-5-imidazolepropanoate hydro-lyase, EC 4.2.1.49
   4-Imidazolone-5-propanoate -> H2O + Urocanate  (cytosol)

13. L-Histidinol-phosphate phosphohydrolase, EC 3.1.3.15
   H2O + L-histidinol-phosphate -> Phosphate + H+ + L-Histidinol  (cytosol)

14. Imidazole acetaldehyde:NAD+ oxidoreductase, EC 1.2.1.3
   H2O + NAD + Imidazole acetaldehyde -> NADH + 2 H+ + 4-Imidazoleacetate  (cytosol)

Subsystem: Histidine metabolism